A KEGG organism pathway
Organism: Gimesia alba (Prokaryotes > Bacteria > Planctomycetota > Gimesia)
Genes are placed on KEGG's reference pathway by orthology. The organism may not use every step.
Only part of this genome's gene assignments is listed here. (part 5 of 5)

[Further reactions]
D-Glucuronolactone <=> D-Glucarate. D-Glucuronolactone + NAD+ + 2 H2O <=> D-Glucarate + NADH + H+ (R02957, EC 1.2.1.3). Catalysed by aldehyde dehydrogenase (NAD+): puuC, feaB.
L-Xylulose <=> L-Xylulose 1-phosphate. ATP + L-Xylulose <=> ADP + L-Xylulose 1-phosphate (R01902, EC 2.7.1.5). Catalysed by rhamnulokinase: rhaB (Pan241w_33590).
Indole-3-acetaldehyde <=> Indole-3-acetate. Indole-3-acetaldehyde + NAD+ + H2O <=> Indole-3-acetate + NADH + H+ (R02678, EC 1.2.1.3). Catalysed by aldehyde dehydrogenase (NAD+): puuC, feaB.
3-Hydroxyanthranilate <=> Cinnavalininate. 2 3-Hydroxyanthranilate + 4 Oxygen <=> Cinnavalininate + 2 Superoxide + 2 Hydrogen peroxide + 2 H+ (R02670, EC 1.11.1.21, 1.11.1.6). Catalysed by catalase: katA_1 (Pan241w_19670); catalase-peroxidase: katG.
Nicotinate D-ribonucleotide <=> Nicotinate. Nicotinate D-ribonucleotide + Diphosphate + ADP + Orthophosphate <=> Nicotinate + 5-Phospho-alpha-D-ribose 1-diphosphate + ATP + H2O + H+ (R01724, EC 6.3.4.21). Catalysed by nicotinate phosphoribosyltransferase: pncB2 (Pan241w_45990).
Nicotinate D-ribonucleotide <=> Deamino-NAD+. Deamino-NAD+ + H2O <=> AMP + Nicotinate D-ribonucleotide (R03004, EC 3.6.1.9). Catalysed by nucleoside triphosphate diphosphatase: mazG.
Nicotinate D-ribonucleotide <=> Nicotinate D-ribonucleoside. Nicotinate D-ribonucleotide + H2O <=> Nicotinate D-ribonucleoside + Orthophosphate (R03346, EC 3.1.3.5). Catalysed by 5'-nucleotidase: nagD; 5'/3'-nucleotidase: surE.
Nicotinate D-ribonucleoside <=> Nicotinate. Nicotinate D-ribonucleoside + Orthophosphate <=> Nicotinate + alpha-D-Ribose 1-phosphate + H+ (R02295, EC 2.4.2.1). Catalysed by purine-nucleoside phosphorylase: punA.
NAD+ <=> NADP+. ATP + NAD+ <=> ADP + NADP+ (R00104, EC 2.7.1.23). Catalysed by NAD+ kinase: ppnK (Pan241w_29520).
NAD+ <=> NADP+. NADPH + NAD+ <=> NADP+ + NADH (R00112, EC 1.6.1.1). Catalysed by NAD(P) transhydrogenase: sthA_1 (Pan241w_13190), sthA_2 (Pan241w_50520).
NAD+ <=> Nicotinamide. NAD+ + Histone N6-acetyl-L-lysine + H2O <=> Nicotinamide + Histone-L-lysine + O-Acetyl-ADP-ribose + H+ (R10633, EC 2.3.1.286). Catalysed by NAD-dependent protein deacetylase/lipoamidase: cobB (Pan241w_36930).
NAD+ <=> Nicotinamide. NAD+ + Protein N6-acetyl-L-lysine + H2O <=> Nicotinamide + Protein lysine + O-Acetyl-ADP-ribose + H+ (R10634, EC 2.3.1.286). Catalysed by NAD-dependent protein deacetylase/lipoamidase: cobB.
dGDP <=> dGTP. dGTP + Pyruvate <=> dGDP + Phosphoenolpyruvate (R01858, EC 2.7.1.40). Catalysed by pyruvate kinase: pyk, pykF.
dGDP <=> dGMP. ATP + dGMP <=> ADP + dGDP (R02090, EC 2.7.4.8). Catalysed by guanylate kinase: gmk.
dCDP <=> dCMP. ATP + dCMP <=> ADP + dCDP (R01665, EC 2.7.4.25). Catalysed by CMP/dCMP kinase: cmk.
2-(alpha-D-Mannosyl)-3-phosphoglycerate <=> 2-O-(alpha-D-Mannosyl)-D-glycerate. 2-(alpha-D-Mannosyl)-3-phosphoglycerate + H2O <=> 2-O-(alpha-D-Mannosyl)-D-glycerate + Orthophosphate (R05790, EC 3.1.3.70). Catalysed by mannosyl-3-phosphoglycerate phosphatase: gpgP (Pan241w_15780).
L-Alanine <=> Pyruvate. L-Alanine + NAD+ + H2O <=> Pyruvate + Ammonia + NADH + H+ (R00396, EC 1.4.1.1). Catalysed by alanine dehydrogenase: ald (Pan241w_07120).
Formylmethanofuran <=> Formate. Formylmethanofuran + H2O <=> Formate + Methanofuran (R08060, EC 1.2.7.12). Catalysed by formylmethanofuran dehydrogenase subunit A: fhcA; formylmethanofuran dehydrogenase subunit C: fhcC.
5,10-Methenyltetrahydromethanopterin <=> 5,10-Methylenetetrahydromethanopterin. 5,10-Methylenetetrahydromethanopterin + NADP+ <=> 5,10-Methenyltetrahydromethanopterin + NADPH (R08059, EC 1.5.1.-). Catalysed by methylenetetrahydrofolate/methylenetetrahydromethanopterin dehydrogenase (NADP+): mtdA.
Indole <=> L-Tryptophan. L-Serine + Indole <=> L-Tryptophan + H2O (R00674, EC 4.2.1.20). Catalysed by tryptophan synthase alpha chain: trpA.
D-Gluconic acid <=> D-Glucono-1,5-lactone. D-Glucono-1,5-lactone + H2O <=> D-Gluconic acid (R01519, EC 3.1.1.17). Catalysed by gluconolactonase: gnl_1, gnl_2, gnl_3, gnl_5, gnl_7.
D-Glucono-1,5-lactone <=> beta-D-Glucose. beta-D-Glucose + NAD+ <=> D-Glucono-1,5-lactone + NADH + H+ (R01520, EC 1.1.1.47). Catalysed by glucose 1-dehydrogenase: ycdF (Pan241w_56400).
D-Glucono-1,5-lactone <=> beta-D-Glucose. beta-D-Glucose + NADP+ <=> D-Glucono-1,5-lactone + NADPH + H+ (R01521, EC 1.1.1.47). Catalysed by glucose 1-dehydrogenase: ycdF.
O-Phospho-L-serine <=> L-Cysteine. O-Phospho-L-serine + Hydrogen sulfide <=> L-Cysteine + Orthophosphate (R07274, EC 2.5.1.47). Catalysed by cysteine synthase: cysK.
dTTP <=> dTMP. dTTP + H2O <=> dTMP + Diphosphate (R11323, EC 3.6.1.9, 3.6.1.-). Catalysed by nucleoside triphosphate diphosphatase: mazG; nucleoside triphosphate pyrophosphatase: yhdE.
Thymidine <=> dTMP. dTMP + H2O <=> Thymidine + Orthophosphate (R01569, EC 3.1.3.5). Catalysed by 5'-nucleotidase: nagD; 5'/3'-nucleotidase: surE.
7,8-Diaminononanoate <=> 8-Amino-7-(carboxyamino)nonanoate. 7,8-Diaminononanoate + CO2 <=> 8-Amino-7-(carboxyamino)nonanoate (R12933, EC 6.3.3.3). Catalysed by dethiobiotin synthetase: bioD1.
Biotin <=> Biotinyl-5'-AMP. ATP + Biotin <=> Diphosphate + Biotinyl-5'-AMP (R01074, EC 6.3.4.15). Catalysed by BirA family transcriptional regulator, biotin operon repressor / biotin---[acetyl-CoA-carboxylase] ligase: birA (Pan241w_49090).
Biotinyl-5'-AMP <=> Holo-[carboxylase]. Biotinyl-5'-AMP + Apo-[carboxylase] <=> AMP + Holo-[carboxylase] (R05145, EC 6.3.4.15). Catalysed by BirA family transcriptional regulator, biotin operon repressor / biotin---[acetyl-CoA-carboxylase] ligase: birA.
HCO3- <=> CO2. HCO3- + H+ <=> CO2 + H2O (R10092, EC 4.2.1.1). Catalysed by carbonic anhydrase: mtcA2_2 (Pan241w_45520).
Maltose <=> D-Glucose. Amylose + n D-Glucose <=> n Maltose (R05196, EC 2.4.1.25). Catalysed by 4-alpha-glucanotransferase: malQ; 4-alpha-glucanotransferase: amyA.
(2S)-3-Sulfolactaldehyde <=> (S)-3-Sulfolactate. (2S)-3-Sulfolactaldehyde + NAD+ + H2O <=> (S)-3-Sulfolactate + NADH + H+ (R11677, EC 1.2.1.97). Catalysed by 3-sulfolactaldehyde dehydrogenase: davD.
L-2,4-Diaminobutanoate <=> 1,3-Diaminopropane. L-2,4-Diaminobutanoate <=> 1,3-Diaminopropane + CO2 (R07650, EC 4.1.1.86). Catalysed by L-2,4-diaminobutyrate decarboxylase: ddc (Pan241w_34480).
Galactosylceramide <=> GM4. Galactosylceramide + N-Acetylneuraminate <=> GM4 + H2O (R04018, EC 3.2.1.18). Catalysed by sialidase-1: nedA_2 (Pan241w_24290), nedA_3 (Pan241w_27030).
5,6,7,8-Tetrahydromethanopterin + Formaldehyde <=> 5,10-Methylenetetrahydromethanopterin. 5,6,7,8-Tetrahydromethanopterin + Formaldehyde <=> 5,10-Methylenetetrahydromethanopterin + H2O (R08058, EC 4.2.1.147). Catalysed by 5,6,7,8-tetrahydromethanopterin hydro-lyase: fae_1 (Pan241w_11940), fae_2 (Pan241w_49020).
5-Oxoproline <=> L-Glutamate. ATP + 5-Oxoproline + 2 H2O <=> ADP + Orthophosphate + L-Glutamate (R00251, EC 3.5.2.9). Catalysed by 5-oxoprolinase (ATP-hydrolysing): apc3 (Pan241w_13160).
Propanoate <=> Propanoyl-CoA. ATP + Propanoate + CoA <=> AMP + Diphosphate + Propanoyl-CoA (R00925, EC 6.2.1.1). Catalysed by acetyl-CoA synthetase: acsA.
Propanoate <=> Propanoyl phosphate. ATP + Propanoate <=> ADP + Propanoyl phosphate (R01353, EC 2.7.2.1). Catalysed by acetate kinase: ackA.
D-Tagatose 6-phosphate <=> D-Tagatose 1,6-bisphosphate. D-Tagatose 6-phosphate + ATP <=> D-Tagatose 1,6-bisphosphate + ADP (R03236, EC 2.7.1.11). Catalysed by ATP-dependent phosphofructokinase / diphosphate-dependent phosphofructokinase: pfp, pfkA1_1, pfkA1_2.
myo-Inositol 4-phosphate <=> myo-Inositol. myo-Inositol 4-phosphate + H2O <=> myo-Inositol + Orthophosphate (R01186, EC 3.1.3.25). Catalysed by myo-inositol-1(or 4)-monophosphatase: suhB.
Agmatine <=> N-Carbamoylputrescine. Agmatine + H2O <=> N-Carbamoylputrescine + Ammonia (R01416, EC 3.5.3.12). Catalysed by agmatine deiminase: aguA (Pan241w_51120).
4-Aminobutyraldehyde <=> 4-Aminobutanoate. 4-Aminobutyraldehyde + NADP+ + H2O <=> 4-Aminobutanoate + NADPH + H+ (R01986, EC 1.2.1.3). Catalysed by aldehyde dehydrogenase (NAD+): puuC, feaB.
4-Aminobutyraldehyde <=> 4-Aminobutanoate. 4-Aminobutyraldehyde + NAD+ + H2O <=> 4-Aminobutanoate + NADH + H+ (R02549, EC 1.2.1.3). Catalysed by aldehyde dehydrogenase (NAD+): puuC, feaB.
3,4-Dihydroxymandelaldehyde <=> 3,4-Dihydroxyphenylethyleneglycol. 3,4-Dihydroxyphenylethyleneglycol + NAD+ <=> 3,4-Dihydroxymandelaldehyde + NADH + H+ (R04880, EC 1.1.1.1). Catalysed by alcohol dehydrogenase, propanol-preferring: adh.
Creatinine <=> Creatine. Creatinine + H2O <=> Creatine (R01884, EC 3.5.2.10). Catalysed by creatinine amidohydrolase: crnA_1 (Pan241w_18880), crnA_3 (Pan241w_34030), crnA_4 (Pan241w_54910).
Creatinine <=> N-Methylhydantoin. Creatinine + H2O <=> N-Methylhydantoin + Ammonia (R02922, EC 3.5.4.21). Catalysed by cytosine/creatinine deaminase: tadA_1.
L-Glutamate 5-semialdehyde <=> L-Glutamate. L-Glutamate 5-semialdehyde + NAD+ + H2O <=> L-Glutamate + NADH + H+ (R00245, EC 1.2.1.88). Catalysed by RHH-type transcriptional regulator, proline utilization regulon repressor / proline dehydrogenase / delta 1-pyrroline-5-carboxylate dehydrogenase: rocA.
sn-Glycerol 3-phosphate <=> Glycerone phosphate. sn-Glycerol 3-phosphate + NAD+ <=> Glycerone phosphate + NADH + H+ (R00842, EC 1.1.1.94). Catalysed by glycerol-3-phosphate dehydrogenase (NAD(P)+): gpsA (Pan241w_42980).
sn-Glycerol 3-phosphate <=> Glycerone phosphate. sn-Glycerol 3-phosphate + NADP+ <=> Glycerone phosphate + NADPH + H+ (R00844, EC 1.1.1.94). Catalysed by glycerol-3-phosphate dehydrogenase (NAD(P)+): gpsA.
sn-Glycerol 3-phosphate <=> Glycerol. ATP + Glycerol <=> ADP + sn-Glycerol 3-phosphate (R00847, EC 2.7.1.30). Catalysed by glycerol kinase: glpK (Pan241w_49210).
sn-Glycerol 3-phosphate <=> Glycerone phosphate. sn-Glycerol 3-phosphate + FAD <=> Glycerone phosphate + FADH2 (R00848, EC 1.1.5.3). Catalysed by glycerol-3-phosphate dehydrogenase: glpD (Pan241w_34360).
sn-Glycerol 3-phosphate <=> 1-Acyl-sn-glycerol 3-phosphate. Acyl phosphate + sn-Glycerol 3-phosphate <=> 1-Acyl-sn-glycerol 3-phosphate + Orthophosphate (R12241, EC 2.3.1.275). Catalysed by acyl phosphate:glycerol-3-phosphate acyltransferase: plsY (Pan241w_08540).
N-Acetyl-D-glucosamine 6-phosphate <=> D-Glucosamine 6-phosphate. N-Acetyl-D-glucosamine 6-phosphate + H2O <=> D-Glucosamine 6-phosphate + Acetate (R02059, EC 3.5.1.25). Catalysed by N-acetylglucosamine-6-phosphate deacetylase: nagA (Pan241w_44180).
N-Acetyl-D-glucosamine 6-phosphate <=> N-Acetylmuramic acid 6-phosphate. (R)-Lactate + N-Acetyl-D-glucosamine 6-phosphate <=> N-Acetylmuramic acid 6-phosphate + H2O (R08555, EC 4.2.1.126). Catalysed by N-acetylmuramic acid 6-phosphate etherase: murQ (Pan241w_04310).
CDP-diacylglycerol <=> Phosphatidylglycerophosphate. CDP-diacylglycerol + sn-Glycerol 3-phosphate <=> CMP + Phosphatidylglycerophosphate (R01801, EC 2.7.8.5). Catalysed by CDP-diacylglycerol---glycerol-3-phosphate 3-phosphatidyltransferase: pgsA (Pan241w_29070).
Phosphatidylglycerophosphate <=> Phosphatidylglycerol. Phosphatidylglycerophosphate + H2O <=> Phosphatidylglycerol + Orthophosphate (R02029, EC 3.1.3.27). Catalysed by phosphatidylglycerophosphatase A: pgpA (Pan241w_40580).
Cardiolipin <=> Phosphatidylglycerol. 2 Phosphatidylglycerol <=> Cardiolipin + Glycerol (R07390, EC 2.7.8.-). Catalysed by cardiolipin synthase A/B: cls (Pan241w_19880), ywiE (Pan241w_34140).
D-Glucose 6-phosphate <=> D-Glucose. ATP + D-Glucose <=> ADP + D-Glucose 6-phosphate (R00299, EC 2.7.1.2). Catalysed by glucokinase: glkA, glcK.
D-Glucose 6-phosphate <=> D-Fructose 6-phosphate (R00771, EC 5.3.1.9). Catalysed by glucose-6-phosphate isomerase: pgi.
D-Glucose 6-phosphate <=> 1D-myo-Inositol 3-phosphate (R07324, EC 5.5.1.4). Catalysed by myo-inositol-1-phosphate synthase: ino1 (Pan241w_08830).
Glutathione <=> Cys-Gly. Glutathione + H2O <=> Cys-Gly + L-Glutamate (R00494, EC 3.4.19.13). Catalysed by gamma-glutamyltranspeptidase / glutathione hydrolase: ggt (Pan241w_59690).
Cys-Gly <=> Glycine + L-Cysteine. Cys-Gly + H2O <=> L-Cysteine + Glycine (R00899, EC 3.4.11.1). Catalysed by leucyl aminopeptidase: pepA (Pan241w_35410).
Glutathione <=> (5-L-Glutamyl)-L-amino acid. Glutathione + L-Amino acid <=> Cys-Gly + (5-L-Glutamyl)-L-amino acid (R01262, EC 2.3.2.2). Catalysed by gamma-glutamyltranspeptidase / glutathione hydrolase: ggt.
R-S-Glutathione <=> R-S-Cysteinylglycine. R-S-Glutathione + H2O <=> R-S-Cysteinylglycine + L-Glutamate (R03916, EC 2.3.2.2). Catalysed by gamma-glutamyltranspeptidase / glutathione hydrolase: ggt.
R-S-Cysteinylglycine <=> S-Substituted L-cysteine. R-S-Cysteinylglycine + H2O <=> S-Substituted L-cysteine + Glycine (R04951, EC 3.4.11.1). Catalysed by leucyl aminopeptidase: pepA.
Glutathione disulfide <=> Glutathione. Hydrogen peroxide + 2 Glutathione <=> Glutathione disulfide + 2 H2O (R00274, EC 1.11.1.9). Catalysed by glutathione peroxidase: gpx1 (Pan241w_27240).
L-Fuculose 1-phosphate <=> Glycerone phosphate. L-Fuculose 1-phosphate <=> Glycerone phosphate + (S)-Lactaldehyde (R02262, EC 4.1.2.17). Catalysed by L-fuculose-phosphate aldolase: mtnB.
Peptide <=> L-Proline. Peptide + H2O <=> L-Proline + Peptide (R00135, EC 3.4.11.5). Catalysed by proline iminopeptidase: pip (Pan241w_37270).
4-Hydroxy-2-oxoglutarate <=> Glyoxylate. 4-Hydroxy-2-oxoglutarate <=> Pyruvate + Glyoxylate (R00470, EC 4.1.3.42). Catalysed by 2-dehydro-3-deoxyphosphogluconate aldolase / (4S)-4-hydroxy-2-oxoglutarate aldolase: kdgA.
L-Asparagine <=> L-Aspartate. ATP + L-Aspartate + L-Glutamine + H2O <=> AMP + Diphosphate + L-Asparagine + L-Glutamate (R00578, EC 6.3.5.4). Catalysed by asparagine synthase (glutamine-hydrolysing): Pan241w_31180.
ITP <=> IMP. ITP + H2O <=> IMP + Diphosphate (R00720, EC 3.6.1.66, 3.6.1.8). Catalysed by nucleoside triphosphate diphosphatase: mazG.
ITP <=> IDP. ATP + IDP <=> ADP + ITP (R00722, EC 2.7.4.6). Catalysed by nucleoside-diphosphate kinase: ndk.
Ethanol <=> Acetaldehyde. Ethanol + NAD+ <=> Acetaldehyde + NADH + H+ (R00754, EC 1.1.1.1). Catalysed by alcohol dehydrogenase, propanol-preferring: adh.
2-(alpha-Hydroxyethyl)thiamine diphosphate <=> Acetaldehyde. Acetaldehyde + Thiamin diphosphate <=> 2-(alpha-Hydroxyethyl)thiamine diphosphate (R00755, EC 4.1.1.1). Catalysed by pyruvate decarboxylase: pdc.
Sucrose 6'-phosphate <=> UDP-glucose. UDP-glucose + D-Fructose 6-phosphate <=> UDP + Sucrose 6'-phosphate (R00766, EC 2.4.1.14). Catalysed by sucrose-phosphate synthase: mfpsA (Pan241w_26660).
D-Ribose <=> D-Ribose 5-phosphate. ATP + D-Ribose <=> ADP + D-Ribose 5-phosphate (R01051, EC 2.7.1.15). Catalysed by ribokinase: rbsK_2 (Pan241w_22480).
ADP-ribose <=> D-Ribose 5-phosphate. ADP-ribose + H2O <=> AMP + D-Ribose 5-phosphate (R01054, EC 3.6.1.13, 3.6.1.-). Catalysed by ADP-ribose diphosphatase: nudF (Pan241w_39760).
O-Acetyl-L-homoserine <=> L-Homocysteine. O-Acetyl-L-homoserine + Hydrogen sulfide <=> L-Homocysteine + Acetate (R01287, EC 2.5.1.49). Catalysed by O-acetylhomoserine (thiol)-lyase: mdeA.
Phenyllactate <=> Phenylpyruvate. Phenyllactate + NAD+ <=> Phenylpyruvate + NADH + H+ (R01370, EC 1.1.1.237). Catalysed by hydroxycarboxylate dehydrogenase B: ybiC_1 (Pan241w_17250).
Phenyllactate <=> Phenylpyruvate. Phenyllactate + NADP+ <=> Phenylpyruvate + NADPH + H+ (R01371, EC 1.1.1.237). Catalysed by hydroxycarboxylate dehydrogenase B: ybiC_1.
Acyl-[acyl-carrier protein] <=> trans-2,3-Dehydroacyl-[acyl-carrier protein]. Acyl-[acyl-carrier protein] + NADP+ <=> trans-2,3-Dehydroacyl-[acyl-carrier protein] + NADPH + H+ (R01404, EC 1.3.1.10). Catalysed by enoyl-[acyl-carrier protein] reductase I: fabI_1, fabI_2.
5-Methylcytosine <=> Thymine. 5-Methylcytosine + H2O <=> Thymine + Ammonia (R01411, EC 3.5.4.1). Catalysed by cytosine/creatinine deaminase: tadA_1.
D-Xylose <=> D-Xylulose (R01432, EC 5.3.1.5). Catalysed by xylose isomerase: xylA.
Deoxycytidine <=> dCMP. dCMP + H2O <=> Deoxycytidine + Orthophosphate (R01664, EC 3.1.3.5). Catalysed by 5'-nucleotidase: nagD; 5'/3'-nucleotidase: surE.
O-Acetyl-L-homoserine <=> L-Homoserine. Acetyl-CoA + L-Homoserine <=> CoA + O-Acetyl-L-homoserine (R01776, EC 2.3.1.31). Catalysed by homoserine O-acetyltransferase/O-succinyltransferase: metX.
O-Acetyl-L-homoserine <=> L-Homocysteine. O-Acetyl-L-homoserine + Thiosulfate + Thioredoxin + H+ <=> L-Homocysteine + Sulfite + Thioredoxin disulfide + Acetate (R02026). Catalysed by O-acetylhomoserine (thiol)-lyase: mdeA.
Imidazole-4-acetaldehyde <=> Imidazole-4-acetate. Imidazole-4-acetaldehyde + NAD+ + H2O <=> Imidazole-4-acetate + NADH + H+ (R04065, EC 1.2.1.3). Catalysed by aldehyde dehydrogenase (NAD+): puuC, feaB.
Nicotinamide-beta-riboside <=> Nicotinamide. Nicotinamide-beta-riboside + Orthophosphate <=> Nicotinamide + alpha-D-Ribose 1-phosphate (R02294, EC 2.4.2.1). Catalysed by purine-nucleoside phosphorylase: punA.
Nicotinamide-beta-riboside <=> Nicotinamide D-ribonucleotide. Nicotinamide D-ribonucleotide + H2O <=> Nicotinamide-beta-riboside + Orthophosphate (R02323, EC 3.1.3.5). Catalysed by 5'-nucleotidase: nagD; 5'/3'-nucleotidase: surE.
Nicotinamide D-ribonucleotide <=> NAD+. NAD+ + H2O <=> AMP + Nicotinamide D-ribonucleotide (R00103, EC 3.6.1.9). Catalysed by nucleoside triphosphate diphosphatase: mazG.
Nicotinamide D-ribonucleotide <=> NAD+. ATP + Nicotinamide D-ribonucleotide <=> Diphosphate + NAD+ (R00137, EC 2.7.7.18). Catalysed by nicotinate-nucleotide adenylyltransferase: nadD.
Nicotinamide D-ribonucleotide <=> Nicotinate D-ribonucleotide. Nicotinamide D-ribonucleotide + H2O <=> Nicotinate D-ribonucleotide + Ammonia (R02322, EC 3.5.1.42). Catalysed by nicotinamide-nucleotide amidase: pncC (Pan241w_04650).
L-Rhamnulose <=> L-Rhamnulose 1-phosphate. ATP + L-Rhamnulose <=> ADP + L-Rhamnulose 1-phosphate (R03014, EC 2.7.1.5). Catalysed by rhamnulokinase: rhaB.
L-Rhamnonate <=> 2-Dehydro-3-deoxy-L-rhamnonate. L-Rhamnonate <=> 2-Dehydro-3-deoxy-L-rhamnonate + H2O (R03774, EC 4.2.1.90). Catalysed by L-rhamnonate dehydratase: rhmD_2 (Pan241w_39060).
Deoxyuridine <=> dUMP. dUMP + H2O <=> Deoxyuridine + Orthophosphate (R02102, EC 3.1.3.5). Catalysed by 5'-nucleotidase: nagD; 5'/3'-nucleotidase: surE.
Deoxyuridine <=> Uracil. Deoxyuridine + Orthophosphate <=> Uracil + 2-Deoxy-D-ribose 1-phosphate (R02484, EC 2.4.2.1). Catalysed by purine-nucleoside phosphorylase: punA.
beta-D-Fructose 6-phosphate <=> alpha-D-Glucose 6-phosphate. alpha-D-Glucose 6-phosphate <=> beta-D-Fructose 6-phosphate (R02740, EC 5.3.1.9). Catalysed by glucose-6-phosphate isomerase: pgi.
2-Deoxy-D-ribose 5-phosphate <=> D-Glyceraldehyde 3-phosphate. 2-Deoxy-D-ribose 5-phosphate <=> D-Glyceraldehyde 3-phosphate + Acetaldehyde (R01066, EC 4.1.2.4). Catalysed by deoxyribose-phosphate aldolase: deoC (Pan241w_45070).
2-Deoxy-D-ribose 5-phosphate <=> Deoxyribose. 2-Deoxy-D-ribose 5-phosphate + ADP <=> Deoxyribose + ATP (R02750, EC 2.7.1.15). Catalysed by ribokinase: rbsK_2.
3-Oxoacyl-[acyl-carrier protein] <=> (3R)-3-Hydroxyacyl-[acyl-carrier protein]. (3R)-3-Hydroxyacyl-[acyl-carrier protein] + NADP+ <=> 3-Oxoacyl-[acyl-carrier protein] + NADPH + H+ (R02767, EC 1.1.1.100). Catalysed by 3-oxoacyl-[acyl-carrier protein] reductase: fabG_2, fabG_4, fabG_8.
(3R)-3-Hydroxyacyl-[acyl-carrier protein] <=> trans-2,3-Dehydroacyl-[acyl-carrier protein]. (3R)-3-Hydroxyacyl-[acyl-carrier protein] <=> trans-2,3-Dehydroacyl-[acyl-carrier protein] + H2O (R10208, EC 4.2.1.59). Catalysed by 3-hydroxyacyl-[acyl-carrier-protein] dehydratase: fabZ_1, fabZ_2, fabZ_3, fabZ_4.
UDP-N-acetylmuramoyl-L-alanine <=> UDP-N-acetylmuramoyl-L-alanyl-D-glutamate. ATP + UDP-N-acetylmuramoyl-L-alanine + D-Glutamate <=> ADP + Orthophosphate + UDP-N-acetylmuramoyl-L-alanyl-D-glutamate (R02783, EC 6.3.2.9). Catalysed by UDP-N-acetylmuramoylalanine--D-glutamate ligase: murD (Pan241w_30180).
UDPMurNAc(oyl-L-Ala-D-gamma-Glu-L-Lys-D-Ala-D-Ala) <=> MurAc(oyl-L-Ala-D-gamma-Glu-L-Lys-D-Ala-D-Ala)-diphospho-undecaprenol. UDPMurNAc(oyl-L-Ala-D-gamma-Glu-L-Lys-D-Ala-D-Ala) + di-trans,poly-cis-Undecaprenyl phosphate <=> UMP + MurAc(oyl-L-Ala-D-gamma-Glu-L-Lys-D-Ala-D-Ala)-diphospho-undecaprenol (R05629, EC 2.7.8.13). Catalysed by phospho-N-acetylmuramoyl-pentapeptide-transferase: mraY.
Pantetheine <=> Pantetheine 4'-phosphate. ATP + Pantetheine <=> ADP + Pantetheine 4'-phosphate (R02971, EC 2.7.1.33). Catalysed by type III pantothenate kinase: coaX.
3-Mercaptolactate <=> Mercaptopyruvate. 3-Mercaptolactate + NAD+ <=> Mercaptopyruvate + NADH + H+ (R03104, EC 1.1.1.27). Catalysed by L-lactate dehydrogenase: ldh.
UDP-N-acetylmuramoyl-L-alanine <=> UDP-N-acetylmuramate. ATP + UDP-N-acetylmuramate + L-Alanine <=> ADP + Orthophosphate + UDP-N-acetylmuramoyl-L-alanine (R03193, EC 6.3.2.8). Catalysed by UDP-N-acetylmuramate--alanine ligase: murC (Pan241w_44860).
4-Trimethylammoniobutanal <=> 4-Trimethylammoniobutanoate. 4-Trimethylammoniobutanal + NAD+ + H2O <=> 4-Trimethylammoniobutanoate + NADH + H+ (R03283, EC 1.2.1.3). Catalysed by aldehyde dehydrogenase (NAD+): puuC, feaB.
(R)-3-(4-Hydroxyphenyl)lactate <=> 3-(4-Hydroxyphenyl)pyruvate. (R)-3-(4-Hydroxyphenyl)lactate + NAD+ <=> 3-(4-Hydroxyphenyl)pyruvate + NADH + H+ (R03337, EC 1.1.1.237). Catalysed by hydroxycarboxylate dehydrogenase B: ybiC_1.
(R)-3-(4-Hydroxyphenyl)lactate <=> 3-(4-Hydroxyphenyl)pyruvate. (R)-3-(4-Hydroxyphenyl)lactate + NADP+ <=> 3-(4-Hydroxyphenyl)pyruvate + NADPH + H+ (R03339, EC 1.1.1.237). Catalysed by hydroxycarboxylate dehydrogenase B: ybiC_1.
3'-AMP <=> Adenosine. 3'-AMP + H2O <=> Adenosine + Orthophosphate (R01562, EC 3.1.3.6). Catalysed by 5'/3'-nucleotidase: surE.
3'-UMP <=> Uridine. 3'-UMP + H2O <=> Uridine + Orthophosphate (R01877, EC 3.1.3.6). Catalysed by 5'/3'-nucleotidase: surE.
Carbamate <=> Carbamoyl phosphate. ATP + Carbamate <=> ADP + Carbamoyl phosphate (R01395, EC 2.7.2.2, 6.3.5.5). Catalysed by carbamate kinase: arcC1; carbamoyl-phosphate synthase large subunit: carB; carbamoyl-phosphate synthase small subunit: carA.
D-Allose 6-phosphate <=> D-Allulose 6-phosphate (R09030, EC 5.3.1.6). Catalysed by ribose 5-phosphate isomerase B: ywlF_1, ywlF_2.
L-Selenocysteine <=> L-Alanine + Hydrogen selenide. L-Selenocysteine + Reduced acceptor <=> Hydrogen selenide + L-Alanine + Acceptor (R03599, EC 4.4.1.16). Catalysed by cysteine desulfurase / selenocysteine lyase: csd_2 (Pan241w_49650).
Glutaminyl-tRNA <=> L-Glutamine. ATP + L-Glutamine + tRNA(Gln) <=> AMP + Diphosphate + Glutaminyl-tRNA (R03652, EC 6.1.1.18). Catalysed by glutaminyl-tRNA synthetase: glnS (Pan241w_10240).
Glutaminyl-tRNA <=> L-Glutamyl-tRNA(Gln). Glutaminyl-tRNA + L-Glutamate + Orthophosphate + ADP <=> L-Glutamyl-tRNA(Gln) + L-Glutamine + ATP + H2O (R03905, EC 6.3.5.7). Catalysed by aspartyl-tRNA(Asn)/glutamyl-tRNA(Gln) amidotransferase subunit A: gatA_1 (Pan241w_12780); aspartyl-tRNA(Asn)/glutamyl-tRNA(Gln) amidotransferase subunit B: gatB (Pan241w_12770); aspartyl-tRNA(Asn)/glutamyl-tRNA(Gln) amidotransferase subunit C: gatC (Pan241w_12790).
3'-CMP <=> Cytidine. 3'-CMP + H2O <=> Cytidine + Orthophosphate (R02370, EC 3.1.3.6). Catalysed by 5'/3'-nucleotidase: surE.
2-Aminoethylphosphonate <=> Phosphonoacetaldehyde. 2-Aminoethylphosphonate + Pyruvate <=> Phosphonoacetaldehyde + L-Alanine (R04152, EC 2.6.1.37). Catalysed by 2-aminoethylphosphonate-pyruvate transaminase: phnW (Pan241w_01810).
GM3 <=> Lactosylceramide. Lactosylceramide + N-Acetylneuraminate <=> GM3 + H2O (R03491, EC 3.2.1.18). Catalysed by sialidase-1: nedA_2, nedA_3.
5-Hydroxyindoleacetaldehyde <=> 5-Hydroxyindoleacetate. 5-Hydroxyindoleacetaldehyde + NAD+ + H2O <=> 5-Hydroxyindoleacetate + H+ + NADH (R04903, EC 1.2.1.3). Catalysed by aldehyde dehydrogenase (NAD+): puuC, feaB.
Selenohomocysteine <=> L-Selenomethionine. Selenohomocysteine + 5-Methyltetrahydropteroyltri-L-glutamate <=> L-Selenomethionine + Tetrahydropteroyltri-L-glutamate (R09365, EC 2.1.1.13, 2.1.1.14). Catalysed by 5-methyltetrahydrofolate--homocysteine methyltransferase: metH; 5-methyltetrahydropteroyltriglutamate--homocysteine methyltransferase: metE.
L-Selenomethionine <=> Selenomethionyl-tRNA(Met). ATP + L-Selenomethionine + tRNA(Met) <=> AMP + Diphosphate + Selenomethionyl-tRNA(Met) (R04773, EC 6.1.1.10). Catalysed by methionyl-tRNA synthetase: metG (Pan241w_57720).
Guanosine 3'-phosphate <=> Guanosine. Guanosine 3'-phosphate + H2O <=> Guanosine + Orthophosphate (R02148, EC 3.1.3.6). Catalysed by 5'/3'-nucleotidase: surE.
trans-3-Chloroacrylic acid <=> trans-3-Chloroallyl aldehyde. trans-3-Chloroallyl aldehyde + H2O <=> trans-3-Chloroacrylic acid + 2 H+ (R05237, EC 1.2.1.3). Catalysed by aldehyde dehydrogenase (NAD+): puuC, feaB.
trans-3-Chloroallyl aldehyde <=> trans-3-Chloro-2-propene-1-ol. trans-3-Chloro-2-propene-1-ol + NAD+ <=> trans-3-Chloroallyl aldehyde + NADH + H+ (R05233, EC 1.1.1.1). Catalysed by alcohol dehydrogenase, propanol-preferring: adh.
cis-3-Chloroacrylic acid <=> cis-3-Chloroallyl aldehyde. cis-3-Chloroallyl aldehyde + H2O <=> cis-3-Chloroacrylic acid + 2 H+ (R05238, EC 1.2.1.3). Catalysed by aldehyde dehydrogenase (NAD+): puuC, feaB.
cis-3-Chloroallyl aldehyde <=> cis-3-Chloro-2-propene-1-ol. cis-3-Chloro-2-propene-1-ol + NAD+ <=> cis-3-Chloroallyl aldehyde + NADH + H+ (R05234, EC 1.1.1.1). Catalysed by alcohol dehydrogenase, propanol-preferring: adh.
Chloroacetic acid <=> Chloroacetaldehyde. Chloroacetaldehyde + NAD+ + H2O <=> Chloroacetic acid + NADH + H+ (R05286, EC 1.2.1.3). Catalysed by aldehyde dehydrogenase (NAD+): puuC, feaB.
cis-2-Chloro-4-carboxymethylenebut-2-en-1,4-olide <=> 2-Chloromaleylacetate. cis-2-Chloro-4-carboxymethylenebut-2-en-1,4-olide + H2O <=> 2-Chloromaleylacetate (R05511, EC 3.1.1.45). Catalysed by carboxymethylenebutenolidase: clcD.
(R)-Lipoate <=> Lipoyl-AMP. ATP + (R)-Lipoate <=> Diphosphate + Lipoyl-AMP (R07770, EC 6.3.1.20). Catalysed by lipoate---protein ligase: lplA.
4-Fluoromuconolactone <=> 2-Maleylacetate. 4-Fluoromuconolactone + H2O <=> 2-Maleylacetate + Hydrofluoric acid (R08121, EC 3.1.1.45). Catalysed by carboxymethylenebutenolidase: clcD.
1-Keto-D-chiro-inositol <=> 2,4,6/3,5-Pentahydroxycyclohexanone (R09952, EC 5.3.99.11). Catalysed by 2-keto-myo-inositol isomerase: iolI_3 (Pan241w_57690).
(S)-2-Aminobutanoate <=> 2-Oxobutanoate. (S)-2-Aminobutanoate + 2-Oxoglutarate <=> 2-Oxobutanoate + L-Glutamate (R10991, EC 2.6.1.42). Catalysed by branched-chain amino acid aminotransferase: ilvE_1, ilvE_2, ilvE_3.
(R)-Lipoate <=> Enzyme N6-(lipoyl)lysine. ATP + (R)-Lipoate + [Lipoyl-carrier protein]-L-lysine <=> Protein N6-(lipoyl)lysine + AMP + Diphosphate (R11143, EC 6.3.1.20). Catalysed by lipoate---protein ligase: lplA.
H. pylori KDO2-lipid IVA <=> Stearoyl-KDO2-lipid IVA. Octadecanoyl-[acyl-carrier protein] + H. pylori KDO2-lipid IVA <=> Stearoyl-KDO2-lipid IVA + Acyl-carrier protein (R12193, EC 2.3.1.-). Catalysed by Kdo2-lipid IVA lauroyltransferase/acyltransferase: htrB.
Acyl-[acyl-carrier protein] <=> Acyl phosphate. Acyl-[acyl-carrier protein] + Orthophosphate <=> Acyl phosphate + Acyl-carrier protein (R12240, EC 2.3.1.274). Catalysed by phosphate acyltransferase: plsX (Pan241w_13350).
(R)-Lipoate <=> Lipoylprotein. ATP + (R)-Lipoate + Glycine cleavage system H <=> Lipoylprotein + AMP + Diphosphate (R12433, EC 6.3.1.20). Catalysed by lipoate---protein ligase: lplA.
Dihydrolipoate <=> Dihydrolipoyl-AMP. ATP + Dihydrolipoate <=> Dihydrolipoyl-AMP + Diphosphate (R12434). Catalysed by lipoate---protein ligase: lplA.
Acyl-[acyl-carrier protein] + Malonyl-[acyl-carrier protein] <=> 3-Oxoacyl-[acyl-carrier protein] + CO2 + Acyl-carrier protein (R02768, EC 2.3.1.179). Catalysed by 3-oxoacyl-[acyl-carrier-protein] synthase II: fabF_1, fabF_2, fabF_3, fabF_4, fabF_5, fabF_6.

[Other genes on the map]
ccoP1 (Pan241w_29710): cytochrome c oxidase cbb3-type subunit III [K00406]
qcrB (Pan241w_16140): ubiquinol-cytochrome c reductase cytochrome b subunit [K00412]
petB (Pan241w_24540): ubiquinol-cytochrome c reductase cytochrome b subunit [K00412]
Pan241w_16690: Calcium-transporting ATPase 1 [K01535; EC 7.1.2.1]
atpB_1 (Pan241w_30710): F-type H+-transporting ATPase subunit a [K02108]
atpB_2 (Pan241w_39220): F-type H+-transporting ATPase subunit a [K02108]
atpF_1 (Pan241w_30730): F-type H+-transporting ATPase subunit b [K02109]
atpF_2 (Pan241w_39240): F-type H+-transporting ATPase subunit b [K02109]
atpE_1 (Pan241w_30720): F-type H+-transporting ATPase subunit c [K02110]
atpE_2 (Pan241w_39230): F-type H+-transporting ATPase subunit c [K02110]
atpA_1 (Pan241w_30750): F-type H+/Na+-transporting ATPase subunit alpha [K02111; EC 7.1.2.2, 7.2.2.1]
atpA_2 (Pan241w_39250): F-type H+/Na+-transporting ATPase subunit alpha [K02111; EC 7.1.2.2, 7.2.2.1]
atpD_1 (Pan241w_30770): F-type H+/Na+-transporting ATPase subunit beta [K02112; EC 7.1.2.2, 7.2.2.1]
atpD_2 (Pan241w_39180): F-type H+/Na+-transporting ATPase subunit beta [K02112; EC 7.1.2.2, 7.2.2.1]
atpH (Pan241w_30740): F-type H+-transporting ATPase subunit delta [K02113]
atpC_1 (Pan241w_30780): F-type H+-transporting ATPase subunit epsilon [K02114]
atpC_2 (Pan241w_39190): F-type H+-transporting ATPase subunit epsilon [K02114]
atpG_1 (Pan241w_30760): F-type H+-transporting ATPase subunit gamma [K02115]
atpG_2 (Pan241w_39260): F-type H+-transporting ATPase subunit gamma [K02115]
coxN (Pan241w_09490): cytochrome c oxidase subunit I [K02274; EC 7.1.1.9]
ctaD_2 (Pan241w_56500): cytochrome c oxidase subunit I [K02274; EC 7.1.1.9]
coxM_1 (Pan241w_09500): cytochrome c oxidase subunit II [K02275; EC 7.1.1.9]
ctaC_1 (Pan241w_16190): cytochrome c oxidase subunit II [K02275; EC 7.1.1.9]
ctaC_2 (Pan241w_56510): cytochrome c oxidase subunit II [K02275; EC 7.1.1.9]
fucU (Pan241w_14420): L-fucose mutarotase [K02431; EC 5.1.3.29]
rfaF (Pan241w_07160): lipopolysaccharide heptosyltransferase II [K02843; EC 2.4.99.24]
ftsI (Pan241w_21590): cell division protein FtsI (penicillin-binding protein 3) [K03587; EC 3.4.16.4]
petC_1 (Pan241w_16150): quinol---cytochrome c reductase iron-sulfur subunit, bacillus type [K03886; EC 7.1.1.8]
petC_2 (Pan241w_24550): quinol---cytochrome c reductase iron-sulfur subunit, bacillus type [K03886; EC 7.1.1.8]
pbpA (Pan241w_05970): penicillin-binding protein 2 [K05515; EC 3.4.16.4]
ctaD_1 (Pan241w_16180): cytochrome c oxidase subunit I+III [K15408; EC 7.1.1.9]
Pan241w_03570: Acyl-coenzyme A:6-aminopenicillanic acid acyl-transferase [K19200]

This pathway is Metabolic pathways - Gimesia alba.
KEGG pathway gaz01100

[Modules complete in this genome]
Lysine biosynthesis, DAP aminotransferase pathway, aspartate => lysine (M00527)
Valine/isoleucine biosynthesis, pyruvate => valine / 2-oxobutanoate => isoleucine (M00019)
Cysteine biosynthesis, serine => cysteine (M00021)
Shikimate pathway, phosphoenolpyruvate + erythrose-4P => chorismate (M00022)
Ornithine biosynthesis, glutamate => ornithine (M00028)
De novo purine biosynthesis, PRPP + glutamine => IMP (M00048)
Adenine ribonucleotide biosynthesis, IMP => ADP,ATP (M00049)
Guanine ribonucleotide biosynthesis, IMP => GDP,GTP (M00050)
Pyrimidine ribonucleotide biosynthesis, UMP => UDP/UTP,CDP/CTP (M00052)
Ectoine biosynthesis, aspartate => ectoine (M00033)
Deoxyribonucleotide biosynthesis, ADP/GDP/CDP/UDP => dATP/dGTP/dCTP/dUTP (M00053)
C1-unit interconversion, prokaryotes (M00140)
Citrate cycle, first carbon oxidation, oxaloacetate => 2-oxoglutarate (M00010)
Citrate cycle, second carbon oxidation, 2-oxoglutarate => oxaloacetate (M00011)
Glycolysis, core module involving three-carbon compounds (M00002)
Pentose phosphate pathway (Pentose phosphate cycle) (M00004)
PRPP biosynthesis, ribose-5P => PRPP (M00005)
Pentose phosphate pathway, oxidative phase, glucose-6P => ribulose-5P (M00006)
Glycolysis (Embden-Meyerhof pathway), glucose => pyruvate (M00001)
NAD biosynthesis, aspartate => quinolinate => NAD (M00115)
Pentose phosphate pathway, non-oxidative phase, fructose-6P => ribose-5P (M00007)
Proline biosynthesis, glutamate => proline (M00015)
Coenzyme A biosynthesis, pantothenate => CoA (M00120)
Biotin biosynthesis, pimeloyl-ACP/CoA => biotin (M00123)
Assimilatory sulfate reduction, sulfate => H2S (M00176)
Cytochrome c oxidase, prokaryotes (M00155)
Isoleucine biosynthesis, threonine => 2-oxobutanoate => isoleucine (M00570)
F-type ATPase, prokaryotes and chloroplasts (M00157)
Phosphate acetyltransferase-acetate kinase pathway, acetyl-CoA => acetate (M00579)
Leucine biosynthesis, 2-oxoisovalerate => 2-oxoisocaproate (M00432)
Fatty acid biosynthesis, elongation (M00083)
Pyruvate oxidation, pyruvate => acetyl-CoA (M00307)
Phosphatidylethanolamine (PE) biosynthesis, PA => PS => PE (M00093)
dTDP-L-Rha biosynthesis, Glc-1P => dTDP-L-Rha (M00793)
Glycogen biosynthesis, glucose-1P => glycogen/starch (M00854)
Lipoic acid biosynthesis, plants and bacteria, octanoyl-ACP => dihydrolipoyl-E2/H (M00881)
Molybdenum cofactor biosynthesis, GTP => molybdenum cofactor (M00880)
Proline degradation, proline => glutamate (M00970)
PreQ1 biosynthesis, GTP => 7-Aminomethyl-7-deazaguanine (M00988)
UDP-GlcA/GalA biosynthesis, UDP-Glc => UDP-GlcA => UDP-GalA (M00999)
Ornithine-ammonia cycle (M00978)
GDP-Man biosynthesis, Fru-6P => GDP-Man (M01000)
